A KEGG organism pathway
Organism: Bacillus amyloliquefaciens TA208 (Prokaryotes > Bacteria > Bacilli > Bacillus)
Projected from a reference pathway through KEGG orthologs, so not all of it need apply to this organism.

Reaction sequence 1 (genes listed for only part of it):
(1) L-Leucine <=> 4-Methyl-2-oxopentanoate. L-Leucine + 2-Oxoglutarate <=> 4-Methyl-2-oxopentanoate + L-Glutamate (R01090, EC 2.6.1.42). Catalysed by branched-chain amino acid aminotransferase: ybgE (BAMTA208_01120), ilvK (BAMTA208_19500).
(2) 4-Methyl-2-oxopentanoate + Enzyme N6-(lipoyl)lysine => [Dihydrolipoyllysine-residue (2-methylpropanoyl)transferase] S-(3-methylbutanoyl)dihydrolipoyllysine. 4-Methyl-2-oxopentanoate + Thiamin diphosphate <=> 3-Methyl-1-hydroxybutyl-ThPP + CO2 (R07601, EC 1.2.4.4). Catalysed by 2-oxoisovalerate dehydrogenase E1 component subunit alpha: bkdAA (BAMTA208_12330); 2-oxoisovalerate dehydrogenase E1 component subunit beta: bkdAB (BAMTA208_12325). Then: 3-Methyl-1-hydroxybutyl-ThPP + Enzyme N6-(lipoyl)lysine <=> [Dihydrolipoyllysine-residue (2-methylpropanoyl)transferase] S-(3-methylbutanoyl)dihydrolipoyllysine + Thiamin diphosphate (R07602, EC 1.2.4.4). Catalysed by 2-oxoisovalerate dehydrogenase E1 component subunit alpha: bkdAA; 2-oxoisovalerate dehydrogenase E1 component subunit beta: bkdAB.
(3) [Dihydrolipoyllysine-residue (2-methylpropanoyl)transferase] S-(3-methylbutanoyl)dihydrolipoyllysine => 3-Methylbutanoyl-CoA + Enzyme N6-(dihydrolipoyl)lysine. 3-Methylbutanoyl-CoA + Enzyme N6-(dihydrolipoyl)lysine <=> CoA + [Dihydrolipoyllysine-residue (2-methylpropanoyl)transferase] S-(3-methylbutanoyl)dihydrolipoyllysine (R04097, EC 2.3.1.168). Catalysed by 2-oxoisovalerate dehydrogenase E2 component (dihydrolipoyl transacylase): bkdB (BAMTA208_12320).
(4) Enzyme N6-(dihydrolipoyl)lysine => Enzyme N6-(lipoyl)lysine. Enzyme N6-(dihydrolipoyl)lysine + NAD+ <=> Enzyme N6-(lipoyl)lysine + NADH + H+ (R07618, EC 1.8.1.4). Catalysed by dihydrolipoyl dehydrogenase: acoL (BAMTA208_03760), lpdV (BAMTA208_12335), pdhD (BAMTA208_09840).
(5) From the product of step 3: 3-Methylbutanoyl-CoA => 3-Methylcrotonyl-CoA. Reaction R04095. No gene is listed for this step.
(6) 3-Methylcrotonyl-CoA => 3-Methylglutaconyl-CoA. Reaction R04138. No gene is listed for this step.
(7) 3-Methylglutaconyl-CoA <=> (S)-3-Hydroxy-3-methylglutaryl-CoA. Reaction R02085. No gene is listed for this step.
(8) (S)-3-Hydroxy-3-methylglutaryl-CoA => Acetoacetate. (S)-3-Hydroxy-3-methylglutaryl-CoA <=> Acetyl-CoA + Acetoacetate (R01360, EC 4.1.3.4). Catalysed by hydroxymethylglutaryl-CoA lyase: yngG (BAMTA208_07855).

Further reactions:
* Propanoyl-CoA => (S)-Methylmalonyl-CoA. ATP + Propanoyl-CoA + HCO3- <=> ADP + Orthophosphate + (S)-Methylmalonyl-CoA (R01859, EC 6.4.1.3). Catalysed by propionyl-CoA carboxylase beta subunit: yqjD (BAMTA208_12270).
* (S)-Methylmalonyl-CoA <=> (R)-Methylmalonyl-CoA. (R)-Methylmalonyl-CoA <=> (S)-Methylmalonyl-CoA (R02765, EC 5.1.99.1). Catalysed by methylmalonyl-CoA/ethylmalonyl-CoA epimerase: yqjC (BAMTA208_12275).
* L-Leucine <=> 4-Methyl-2-oxopentanoate. L-Leucine + H2O + NAD+ <=> 4-Methyl-2-oxopentanoate + Ammonia + NADH + H+ (R01088, EC 1.4.1.9). Catalysed by leucine dehydrogenase: bcd (BAMTA208_12345).
* 3-Methyl-2-oxobutanoic acid + Thiamin diphosphate => 2-Methyl-1-hydroxypropyl-ThPP. 3-Methyl-2-oxobutanoic acid + Thiamin diphosphate <=> 2-Methyl-1-hydroxypropyl-ThPP + CO2 (R07599, EC 1.2.4.4). Catalysed by 2-oxoisovalerate dehydrogenase E1 component subunit alpha: bkdAA; 2-oxoisovalerate dehydrogenase E1 component subunit beta: bkdAB.
* 2-Methyl-1-hydroxypropyl-ThPP + Enzyme N6-(lipoyl)lysine <=> [Dihydrolipoyllysine-residue (2-methylpropanoyl)transferase] S-(2-methylpropanoyl)dihydrolipoyllysine + Thiamin diphosphate (R07600, EC 1.2.4.4). Catalysed by 2-oxoisovalerate dehydrogenase E1 component subunit alpha: bkdAA; 2-oxoisovalerate dehydrogenase E1 component subunit beta: bkdAB.
* (S)-3-Methyl-2-oxopentanoic acid + Thiamin diphosphate => 2-Methyl-1-hydroxybutyl-ThPP. (S)-3-Methyl-2-oxopentanoic acid + Thiamin diphosphate <=> 2-Methyl-1-hydroxybutyl-ThPP + CO2 (R07603, EC 1.2.4.4). Catalysed by 2-oxoisovalerate dehydrogenase E1 component subunit alpha: bkdAA; 2-oxoisovalerate dehydrogenase E1 component subunit beta: bkdAB.
* Enzyme N6-(lipoyl)lysine + 2-Methyl-1-hydroxybutyl-ThPP => [Dihydrolipoyllysine-residue (2-methylpropanoyl)transferase] S-(2-methylbutanoyl)dihydrolipoyllysine + Thiamin diphosphate. 2-Methyl-1-hydroxybutyl-ThPP + Enzyme N6-(lipoyl)lysine <=> [Dihydrolipoyllysine-residue (2-methylpropanoyl)transferase] S-(2-methylbutanoyl)dihydrolipoyllysine + Thiamin diphosphate (R07604, EC 1.2.4.4). Catalysed by 2-oxoisovalerate dehydrogenase E1 component subunit alpha: bkdAA; 2-oxoisovalerate dehydrogenase E1 component subunit beta: bkdAB.
* [Dihydrolipoyllysine-residue (2-methylpropanoyl)transferase] S-(2-methylbutanoyl)dihydrolipoyllysine => (S)-2-Methylbutanoyl-CoA + Enzyme N6-(dihydrolipoyl)lysine. (S)-2-Methylbutanoyl-CoA + Enzyme N6-(dihydrolipoyl)lysine <=> CoA + [Dihydrolipoyllysine-residue (2-methylpropanoyl)transferase] S-(2-methylbutanoyl)dihydrolipoyllysine (R03174, EC 2.3.1.168). Catalysed by 2-oxoisovalerate dehydrogenase E2 component (dihydrolipoyl transacylase): bkdB.
* 2-Methylacetoacetyl-CoA => Propanoyl-CoA + Acetyl-CoA. Propanoyl-CoA + Acetyl-CoA <=> CoA + 2-Methylacetoacetyl-CoA (R00927, EC 2.3.1.16). Catalysed by acetyl-CoA acyltransferase: fadA (BAMTA208_16610).
* Acetyl-CoA <=> Acetoacetyl-CoA. 2 Acetyl-CoA <=> CoA + Acetoacetyl-CoA (R00238, EC 2.3.1.16, 2.3.1.9). Catalysed by acetyl-CoA C-acetyltransferase: yhfS (BAMTA208_04850), mmgA (BAMTA208_12390); acetyl-CoA acyltransferase: fadA.
* [Dihydrolipoyllysine-residue (2-methylpropanoyl)transferase] S-(2-methylpropanoyl)dihydrolipoyllysine => 2-Methylpropanoyl-CoA + Enzyme N6-(dihydrolipoyl)lysine. 2-Methylpropanoyl-CoA + Enzyme N6-(dihydrolipoyl)lysine <=> CoA + [Dihydrolipoyllysine-residue (2-methylpropanoyl)transferase] S-(2-methylpropanoyl)dihydrolipoyllysine (R02662, EC 2.3.1.168). Catalysed by 2-oxoisovalerate dehydrogenase E2 component (dihydrolipoyl transacylase): bkdB.
* (S)-3-Hydroxyisobutyrate <=> (S)-Methylmalonate semialdehyde. (S)-3-Hydroxyisobutyrate + NAD+ <=> (S)-Methylmalonate semialdehyde + NADH + H+ (R05066, EC 1.1.1.31). Catalysed by 3-hydroxyisobutyrate dehydrogenase: ykwC (BAMTA208_10170).
* (S)-Methylmalonate semialdehyde => Methylmalonate. (S)-Methylmalonate semialdehyde + NAD+ + H2O <=> Methylmalonate + NADH + H+ (R03869, EC 1.2.1.3). Catalysed by aldehyde dehydrogenase (NAD+): dhaS (BAMTA208_07510), aldX (BAMTA208_20080).
* Acetoacetate <=> Acetoacetyl-CoA. Succinyl-CoA + Acetoacetate <=> Succinate + Acetoacetyl-CoA (R00410, EC 2.8.3.5). Catalysed by 3-oxoacid CoA-transferase subunit A: scoA (BAMTA208_07915); 3-oxoacid CoA-transferase subunit B: scoB (BAMTA208_07920).
* L-Valine <=> 3-Methyl-2-oxobutanoic acid. L-Valine + 2-Oxoglutarate <=> 3-Methyl-2-oxobutanoic acid + L-Glutamate (R01214, EC 2.6.1.42). Catalysed by branched-chain amino acid aminotransferase: ybgE, ilvK.
* L-Valine <=> 3-Methyl-2-oxobutanoic acid. L-Valine + H2O + NAD+ <=> 3-Methyl-2-oxobutanoic acid + Ammonia + NADH + H+ (R01434, EC 1.4.1.9). Catalysed by leucine dehydrogenase: bcd.
* 2-Methyl-3-oxopropanoate => Propanoyl-CoA. 2-Methyl-3-oxopropanoate + CoA + NAD+ <=> Propanoyl-CoA + CO2 + NADH + H+ (R00922, EC 1.2.1.27). Catalysed by malonate-semialdehyde dehydrogenase (acetylating) / methylmalonate-semialdehyde dehydrogenase: mmsA (BAMTA208_20030).
* L-Isoleucine <=> (S)-3-Methyl-2-oxopentanoic acid. L-Isoleucine + 2-Oxoglutarate <=> (S)-3-Methyl-2-oxopentanoic acid + L-Glutamate (R02199, EC 2.6.1.42). Catalysed by branched-chain amino acid aminotransferase: ybgE, ilvK.
* L-3-Aminoisobutanoate <=> (S)-Methylmalonate semialdehyde. L-3-Aminoisobutanoate + 2-Oxoglutarate <=> (S)-Methylmalonate semialdehyde + L-Glutamate (R04188, EC 2.6.1.22). Catalysed by 4-aminobutyrate aminotransferase / (S)-3-amino-2-methylpropionate transaminase / 5-aminovalerate transaminase: gabT (BAMTA208_01815).

This pathway is Valine, leucine and isoleucine degradation - Bacillus amyloliquefaciens TA208.
KEGG pathway baz00280
Class: Metabolism > Amino acid metabolism
